# De Novo Triacylglycerol Biosynthesis TG(a-25:0/10:0/i-21:0) (PW148418)

Organism: Mus musculus
Category: Metabolic
Propagated by homology from PW039665

## Reactions among these elements
1. Dihydroxyacetone phosphate + NADH => Glycerol 3-phosphate + NAD; enzyme: Glycerol-3-phosphate dehydrogenase [NAD(+)], cytoplasmic (Gpd1)
2. Anteisopentacosanoyl-CoA + Glycerol 3-phosphate => Coenzyme A + LysoPA(a-25:0/0:0); enzyme: Glycerol-3-phosphate acyltransferase (Gpam)
3. LysoPA(a-25:0/0:0) + Decanoyl-CoA => Coenzyme A + PA(a-25:0/10:0); enzyme: 1-Acyl-sn-glycerol-3-phosphate acyltransferase
4. PA(a-25:0/10:0) + Water => DG(a-25:0/10:0/0:0) + Phosphate; enzyme: Phosphatidate phosphatase
5. DG(a-25:0/10:0/0:0) + Isoheneicosanoyl-CoA => TG(a-25:0/10:0/i-21:0) + Coenzyme A; enzyme: Diacylglycerol O-acyltransferase

## Proteins
Glycerol-3-phosphate dehydrogenase [NAD(+)], cytoplasmic (Gpd1, P13707)

## Metabolites
Anteisopentacosanoyl-CoA; Coenzyme A; Decanoyl-CoA; DG(a-25:0/10:0/0:0); Dihydroxyacetone phosphate; Glycerol 3-phosphate; Hydrogen Ion; Isoheneicosanoyl-CoA; LysoPA(a-25:0/0:0); NAD; NADH; PA(a-25:0/10:0); Phosphate; TG(a-25:0/10:0/i-21:0); Water

## Description
A triglyceride (TG, triacylglycerol, TAG, or triacylglyceride) is an ester derived from glycerol and three fatty acids. Triglycerides are the main constituents of body fat in humans and other animals, as well as vegetable fat. They are also present in the blood to enable the bidirectional transference of adipose fat and blood glucose from the liver, and are a major component of human skin oils. (Wikipedia) De novo biosynthesis of triglycerides is also known as the phosphatidic acid pathway, and it is mainly associated with the liver and adipose tissue. All membrane-localized enzymes are coloured dark green in the image. First, dihydroxyacetone phosphate (or glycerone phosphate) from glycolysis is used by the cytosolic enzyme glycerol-3-phosphate dehydrogenase [NAD(+)] to synthesize sn-glycerol 3-phosphate. Second, the mitochondrial outer membrane enzyme glycerol-3-phosphate acyltransferase esterifies an acyl-group to the sn-1 position of sn-glycerol 3-phosphate to form 1-acyl-sn-glycerol 3-phosphate (lysophosphatidic acid or LPA). The next three steps are localized to the endoplasmic reticulum membrane. The enzyme 1-acyl-sn-glycerol-3-phosphate acyltransferase converts LPA into phosphatidic acid (1,2-diacyl-sn-glycerol 3-phosphate) by esterifying an acyl-group to the sn-2 position of the glycerol backbone. Next, magnesium-dependent phosphatidate phosphatase catalyzes the conversion of phosphatidic acid into diacylglycerol. Last, the enzyme diacylglycerol O-acyltransferase synthesizes triacylglycerol from diacylglycerol and a fatty acyl-CoA.